Pentose and glucuronate interconversions in Escherichia coli 3431
Subsystem of AGORA2 Escherichia coli 3431, a genome-scale metabolic model of Escherichia coli 3431, version 2.01. It holds 28 reactions and 47 genes.

1. 2-dehydro-3-deoxy-D-pentonate aldolase (2DDPENGAL)
   2-Dehydro-3-deoxy-L-pentonate <=> glycolaldehyde + Pyruvate  (cytosol)
   Genes: WP_001198725.1

2. 2-Dehydro-3-deoxy-D-fuconate glycolaldehyde (DHDOFGA)
   2-Dehydro-3-deoxy-D-fuconate <=> (R)-lactaldehyde + Pyruvate  (cytosol)
   Genes: WP_001198725.1

3. lacaldehyde reductase (R-propane-1,2-diol forming) (LCARR), EC 1.1.1.77
   proton + (R)-lactaldehyde + Nicotinamide adenine dinucleotide - reduced <=> (R)-propane-1,2-diol + Nicotinamide adenine dinucleotide  (cytosol)
   Genes: WP_000013588.1 or EC3431_RS02265

4. arabinose-5-phosphate isomerase (A5PISO), EC 5.3.1.13
   D-ribulose 5-phosphate(2-) <=> D-Arabinose 5-phosphate  (cytosol)
   Genes: EC3431_RS11105 or EC3431_RS02045

5. ATP:D-arabinose 5-phosphotransferase (ARABDPT)
   D-Arabinose + ATP <=> ADP + D-Arabinose 5-phosphate + proton  (cytosol)
   Genes: WP_000127091.1 or EC3431_RS17495

6. altronate hydrolase (ALTRH), EC 4.2.1.7
   D-Altronate => 2-Dehydro-3-deoxy-D-gluconate + Water  (cytosol)
   Genes: EC3431_RS11605

7. 2-dehydro-3-deoxygluconokinase (DDGLK), EC 2.7.1.178, 2.7.1.45
   2-Dehydro-3-deoxy-D-gluconate + ATP => 2-Dehydro-3-deoxy-D-gluconate 6-phosphate + ADP + proton  (cytosol)
   Genes: EC3431_RS16665

8. 2-deoxy-D-gluconate 3-dehydrogenase (DGC3D2)
   2-Dehydro-3-deoxy-D-gluconate + Nicotinamide adenine dinucleotide <=> 2,5-Diketo-3-deoxy-D-gluconate + proton + Nicotinamide adenine dinucleotide - reduced  (cytosol)
   Genes: EC3431_RS02050 or WP_000603502.1

9. L-arabinose isomerase (ARAI), EC 5.3.1.4
   L-arabinose <=> L-Ribulose  (cytosol)
   Genes: (WP_000151748.1 or EC3431_RS07360) or (EC3431_RS15365 or EC3431_RS19370 or WP_001170664.1)

10. 2-deoxy-D-gluconate 3-dehydrogenase (DOGDH)
   2-Deoxy-D-gluconate + Nicotinamide adenine dinucleotide <=> 3-Dehydro-2-deoxy-D-gluconate + proton + Nicotinamide adenine dinucleotide - reduced  (cytosol)
   Genes: EC3431_RS02050

11. D ribose aldose ketose isomerase (DRIBI)
   D-ribose <=> D-ribulose  (cytosol)
   Genes: EC3431_RS21055

12. L-Galactono-1,4-lactone:oxygen 3-oxidoreductase (GLACOR)
   L-Galactono-1,4-lactone + O2 <=> L-ascorbate + Hydrogen peroxide + proton  (cytosol)
   Genes: WP_000853959.1

13. ATP:D-galacturonate 1-phosphotransferase (GLRNTPT)
   ATP + D-Galacturonate <=> ADP + D-Galacturonate 1-phosphate  (cytosol)
   Genes: WP_001295424.1

14. glucuronate isomerase (D-glucuronate) (GUI1), EC 5.3.1.12
   D-glucuronate <=> D-Fructuronate  (cytosol)
   Genes: WP_000187443.1 or EC3431_RS11600

15. Mannonate oxidoreductase (MANAO), EC 1.1.1.57
   D-Mannonate + Nicotinamide adenine dinucleotide <=> D-Fructuronate + proton + Nicotinamide adenine dinucleotide - reduced  (cytosol)
   Genes: (WP_000527810.1 or EC3431_RS21235 or EC3431_RS06715) or WP_000208223.1

16. glucuronate isomerase (D-galacturonate) (GUI2), EC 5.3.1.12
   D-Galacturonate <=> D-Tagaturonate  (cytosol)
   Genes: EC3431_RS11600 or WP_000187443.1

17. tagaturonate reductase (TAGURr), EC 1.1.1.58
   D-Altronate + Nicotinamide adenine dinucleotide <=> proton + Nicotinamide adenine dinucleotide - reduced + D-Tagaturonate  (cytosol)
   Genes: WP_000854633.1 or EC3431_RS21305

18. 3-keto-L-gulonate 6-phosphate decarboxylase (KG6PDC), EC 4.1.1.85
   3-keto-L-gulonate-6-phosphate + proton => Carbon dioxide + L-Xylulose 5-phosphate  (cytosol)
   Genes: EC3431_RS12440

19. L-ribulose-5-phosphate 3-epimerase (RB5PE), EC 5.1.3.22, 5.-.-.-
   L-Ribulose 5-phosphate <=> L-Xylulose 5-phosphate  (cytosol)
   Genes: 670892.3.981_38.peg

20. D-mannonate hydrolyase (MNNH), EC 4.2.1.8
   D-Mannonate => 2-Dehydro-3-deoxy-D-gluconate + Water  (cytosol)
   Genes: WP_000438591.1 or EC3431_RS06710

21. ATP:D-ribulose-5-phosphate 1-phosphotransferase (PRKIN), EC 2.7.1.19
   ATP + D-ribulose 5-phosphate(2-) <=> ADP + proton + D-Ribulose 1,5-bisphosphate  (cytosol)
   Genes: WP_001274680.1 or EC3431_RS07005

22. L-ribulose-phosphate 4-epimerase (RBP4E), EC 5.1.3.4
   L-Ribulose 5-phosphate <=> D-xylulose 5-phosphate(2-)  (cytosol)
   Genes: WP_000888666.1 or EC3431_RS07355 or WP_001170796.1

23. Rhamnulokinase (RMK2), EC 2.7.1.5
   ATP + L-xylulose <=> ADP + proton + L-Xylulose 1-phosphate  (cytosol)
   Genes: EC3431_RS13960 or WP_000144059.1

24. UDP-glucose 4,6-hydro-lyase (UDP-4-dehydro-6-deoxy-D-glucose-forming) (UDPG46HL)
   UDPglucose <=> Water + UDP-4-dehydro-6-deoxy-D-glucose  (cytosol)
   Genes: WP_000438591.1 or EC3431_RS06710

25. UDPglucoseNAD+ oxidoreductase (UDPGDr), EC 1.1.1.22
   Water + 2 Nicotinamide adenine dinucleotide + UDPglucose <=> 3 proton + 2 Nicotinamide adenine dinucleotide - reduced + UDP-D-glucuronate  (cytosol)
   Genes: EC3431_RS15230 or WP_000704813.1 or WP_000684419.1 or EC3431_RS21820

26. xylose isomerase (XYLI1), EC 5.3.1.5
   aldehydo-D-xylose <=> D-xylulose  (cytosol)
   Genes: (EC3431_RS16865 or WP_001149591.1) or (EC3431_RS13365 or WP_000789986.1)

27. 3-Dehydro-L-gulonate:NAD+ 2-oxidoreductase (3DGUR), EC 1.1.1.130
   3-dehydro-L-gulonate + Nicotinamide adenine dinucleotide phosphate <=> (4R,5S)-4,5,6-trihydroxy-2,3-dioxohexanoate + proton + Nicotinamide adenine dinucleotide phosphate - reduced  (cytosol)
   Genes: EC3431_RS16910 or EC3431_RS16910

28. 2,3 dioxo-L-gulonate reductase (DOGULNR), EC 1.1.1.-
   (4R,5S)-4,5,6-trihydroxy-2,3-dioxohexanoate + proton + Nicotinamide adenine dinucleotide - reduced => 3-dehydro-L-gulonate + Nicotinamide adenine dinucleotide  (cytosol)
   Genes: EC3431_RS16910 or EC3431_RS16910